One subsystem of output (mishakula-group/BioEMMA_article), a genome-scale metabolic model of an organism or community that the file does not name: 4 reactions and 6 genes.

- 6-deoxy-6-sulfo-D-glucopyranose <=> 6-deoxy-6-sulfo-D-fructofuranose in the cytosol. sulfoquinovose isomerase (EC 5.3.1.31), encoded by BJKHBEAE_03561.
- ATP + 6-deoxy-6-sulfo-D-fructofuranose => H+ + ADP + 6-deoxy-1-O-phosphonato-6-sulfonato-D-fructofuranose in the cytosol. sulfofructose kinase (EC 2.7.1.184), encoded by BJKHBEAE_03558.
- 6-deoxy-1-O-phosphonato-6-sulfonato-D-fructofuranose => Glycerone-phosphate + 2-Hydroxy-3-oxopropane-1-sulfonate in the cytosol. sulfofructosephosphate aldolase (EC 4.1.2.57), encoded by BJKHBEAE_01940 or BJKHBEAE_02569 or BJKHBEAE_03560.
- H+ + NADH + 2-Hydroxy-3-oxopropane-1-sulfonate => NAD + 2,3-Dihydroxypropane-1-sulfonate in the cytosol. sulfolactaldehyde 3-reductase (EC 1.1.1.373), encoded by BJKHBEAE_03559.

Genes: BJKHBEAE_03559, BJKHBEAE_03558, BJKHBEAE_01940, BJKHBEAE_02569, BJKHBEAE_03560, BJKHBEAE_03561

Subsystem: sulfoquinovose degradation I